Fatty acid metabolism - Dehalogenimonas sp. WBC-2
KEGG pathway dew01212
Organism: Dehalogenimonas sp. WBC-2 (Prokaryotes > Bacteria > Chloroflexota > Dehalogenimonas)
Derived from the reference map by orthology, which does not show that the pathway is active here.
Class: Pathway map

## Reactions
* Acetyl-[acyl-carrier protein] + Malonyl-[acyl-carrier protein] => Acetoacetyl-[acp]. Acetyl-[acyl-carrier protein] + Malonyl-[acyl-carrier protein] <=> Acetoacetyl-[acp] + CO2 + Acyl-carrier protein (R04355, EC 2.3.1.179). Catalysed by 3-oxoacyl-[acyl-carrier-protein] synthase II: DGWBC_1013.
* Acetoacetyl-[acp] => (3R)-3-Hydroxybutanoyl-[acyl-carrier protein]. (3R)-3-Hydroxybutanoyl-[acyl-carrier protein] + NADP+ <=> Acetoacetyl-[acp] + NADPH + H+ (R04533, EC 1.1.1.100). Catalysed by 3-oxoacyl-[acyl-carrier protein] reductase: DGWBC_1219.
* Butyryl-[acp] + Malonyl-[acyl-carrier protein] => 3-Oxohexanoyl-[acp]. Butyryl-[acp] + Malonyl-[acyl-carrier protein] <=> 3-Oxohexanoyl-[acp] + CO2 + Acyl-carrier protein (R04952, EC 2.3.1.179). Catalysed by 3-oxoacyl-[acyl-carrier-protein] synthase II: DGWBC_1013.
* 3-Oxohexanoyl-[acp] => (3R)-3-Hydroxyhexanoyl-[acyl-carrier protein]. (3R)-3-Hydroxyhexanoyl-[acyl-carrier protein] + NADP+ <=> 3-Oxohexanoyl-[acp] + NADPH + H+ (R04953, EC 1.1.1.100). Catalysed by 3-oxoacyl-[acyl-carrier protein] reductase: DGWBC_1219.
* Hexanoyl-[acp] + Malonyl-[acyl-carrier protein] => 3-Oxooctanoyl-[acp]. Hexanoyl-[acp] + Malonyl-[acyl-carrier protein] <=> 3-Oxooctanoyl-[acp] + CO2 + Acyl-carrier protein (R04957, EC 2.3.1.179). Catalysed by 3-oxoacyl-[acyl-carrier-protein] synthase II: DGWBC_1013.
* 3-Oxooctanoyl-[acp] => (3R)-3-Hydroxyoctanoyl-[acyl-carrier protein]. (3R)-3-Hydroxyoctanoyl-[acyl-carrier protein] + NADP+ <=> 3-Oxooctanoyl-[acp] + NADPH + H+ (R04536, EC 1.1.1.100). Catalysed by 3-oxoacyl-[acyl-carrier protein] reductase: DGWBC_1219.
* Octanoyl-[acp] + Malonyl-[acyl-carrier protein] => 3-Oxodecanoyl-[acp]. Octanoyl-[acp] + Malonyl-[acyl-carrier protein] <=> 3-Oxodecanoyl-[acp] + CO2 + Acyl-carrier protein (R04960, EC 2.3.1.179). Catalysed by 3-oxoacyl-[acyl-carrier-protein] synthase II: DGWBC_1013.
* 3-Oxodecanoyl-[acp] => (3R)-3-Hydroxydecanoyl-[acyl-carrier protein]. (3R)-3-Hydroxydecanoyl-[acyl-carrier protein] + NADP+ <=> 3-Oxodecanoyl-[acp] + NADPH (R04534, EC 1.1.1.100). Catalysed by 3-oxoacyl-[acyl-carrier protein] reductase: DGWBC_1219.
* Decanoyl-[acp] + Malonyl-[acyl-carrier protein] => 3-Oxododecanoyl-[acp]. Decanoyl-[acp] + Malonyl-[acyl-carrier protein] <=> 3-Oxododecanoyl-[acp] + CO2 + Acyl-carrier protein (R04963, EC 2.3.1.179). Catalysed by 3-oxoacyl-[acyl-carrier-protein] synthase II: DGWBC_1013.
* 3-Oxododecanoyl-[acp] => (3R)-3-Hydroxydodecanoyl-[acyl-carrier protein]. (3R)-3-Hydroxydodecanoyl-[acyl-carrier protein] + NADP+ <=> 3-Oxododecanoyl-[acp] + NADPH + H+ (R04964, EC 1.1.1.100). Catalysed by 3-oxoacyl-[acyl-carrier protein] reductase: DGWBC_1219.
* Dodecanoyl-[acyl-carrier protein] + Malonyl-[acyl-carrier protein] => 3-Oxotetradecanoyl-[acp]. Dodecanoyl-[acyl-carrier protein] + Malonyl-[acyl-carrier protein] <=> 3-Oxotetradecanoyl-[acp] + CO2 + Acyl-carrier protein (R04726, EC 2.3.1.179). Catalysed by 3-oxoacyl-[acyl-carrier-protein] synthase II: DGWBC_1013.
* 3-Oxotetradecanoyl-[acp] => (3R)-3-Hydroxytetradecanoyl-[acyl-carrier protein]. (3R)-3-Hydroxytetradecanoyl-[acyl-carrier protein] + NADP+ <=> 3-Oxotetradecanoyl-[acp] + NADPH + H+ (R04566, EC 1.1.1.100). Catalysed by 3-oxoacyl-[acyl-carrier protein] reductase: DGWBC_1219.
* Tetradecanoyl-[acp] + Malonyl-[acyl-carrier protein] => 3-Oxohexadecanoyl-[acp]. Tetradecanoyl-[acp] + Malonyl-[acyl-carrier protein] <=> 3-Oxohexadecanoyl-[acp] + CO2 + Acyl-carrier protein (R04968, EC 2.3.1.179). Catalysed by 3-oxoacyl-[acyl-carrier-protein] synthase II: DGWBC_1013.
* 3-Oxohexadecanoyl-[acp] => (3R)-3-Hydroxypalmitoyl-[acyl-carrier protein]. (3R)-3-Hydroxypalmitoyl-[acyl-carrier protein] + NADP+ <=> 3-Oxohexadecanoyl-[acp] + NADPH + H+ (R04543, EC 1.1.1.100). Catalysed by 3-oxoacyl-[acyl-carrier protein] reductase: DGWBC_1219.
* Malonyl-CoA => Malonyl-[acyl-carrier protein]. Malonyl-CoA + Acyl-carrier protein <=> CoA + Malonyl-[acyl-carrier protein] (R01626, EC 2.3.1.39). Catalysed by [acyl-carrier-protein] S-malonyltransferase: DGWBC_1218.
* Hexadecanoic acid => Palmitoyl-CoA. ATP + Hexadecanoic acid + CoA <=> AMP + Palmitoyl-CoA + Diphosphate (R01280, EC 6.2.1.3). Catalysed by long-chain-fatty-acid---CoA ligase: DGWBC_0961, DGWBC_0988.
* Hexadecanoyl-[acp] => 3-Oxostearoyl-[acp]. Hexadecanoyl-[acp] + Malonyl-[acyl-carrier protein] <=> 3-Oxostearoyl-[acp] + Acyl-carrier protein + CO2 (R07762, EC 2.3.1.179). Catalysed by 3-oxoacyl-[acyl-carrier-protein] synthase II: DGWBC_1013.
* 3-Oxostearoyl-[acp] => (3R)-3-Hydroxyoctadecanoyl-[acyl-carrier protein]. 3-Oxostearoyl-[acp] + NADPH + H+ <=> (3R)-3-Hydroxyoctadecanoyl-[acyl-carrier protein] + NADP+ (R07763, EC 1.1.1.100). Catalysed by 3-oxoacyl-[acyl-carrier protein] reductase: DGWBC_1219.

## Modules complete in this genome
* beta-Oxidation, acyl-CoA synthesis (M00086)
